Reactions with no subsystem in an organism or community that the file does not name (part 330 of 494)
Subsystem of ME_matrix_GlcAer_WT (opencobra/cobratoolbox), a genome-scale metabolic model of an organism or community that the file does not name. It holds 61636 reactions.

- 277 ATP C10H12N5O13P3 + 363 CTP C9H12N3O14P3 + 417 GTP C10H12N5O14P3 + 3 H2O + transcr_elo_TU0-6404_cplx + 400 UTP C9H11N2O15P3 -> GreA_mono_inact + GreB_mono_inact + Mfd_mono_inact + NusA_mono_inact + NusG_mono_inact + Rho_hexa_inact + RpoZ_mono_inact + TU0-6404_DNA_neu + 3 ADP C10H12N5O10P2 + b2156_mRNA + 3 H+ + hRNAP_inact + 3 Phosphate + 1454 Diphosphate. tscr_elo_term_TU0-6404_rho_dep, no gene assigned.
- TU0-6404_DNA_neu -> TU0-6404_DNA_act. TU0-6404_DNA_act_bind, no gene assigned.
- RNAP_70 + TU0-6404_DNA_act + 5 ATP C10H12N5O13P3 + 3 CTP C9H12N3O14P3 + 3 GTP C10H12N5O14P3 + 5 UTP C9H11N2O15P3 -> RpoD_mono_inact + 15 Diphosphate + transcr_ini_TU0-6404_cplx. tscr_ini_TU0-6404, no gene assigned.
- b2156_mRNA -> b2156_mRNA_1. b2156_mRNA_CONV, no gene assigned.
- GreA_mono + GreB_mono + Mfd_mono + NusA_mono + NusG_mono + RpoZ_mono + transcr_ini_TU0-6405_cplx <-> transcr_elo_TU0-6405_cplx. tscr_elo_TU0-6405_ini, no gene assigned.
- 699 ATP C10H12N5O13P3 + 758 CTP C9H12N3O14P3 + 797 GTP C10H12N5O14P3 + transcr_elo_TU0-6405_cplx + 586 UTP C9H11N2O15P3 -> GreA_mono_inact + GreB_mono_inact + Mfd_mono_inact + NusA_mono_inact + NusG_mono_inact + RpoZ_mono_inact + TU0-6405_DNA_neu + b4258_v1_mRNA + hRNAP_inact + 2840 Diphosphate. tscr_elo_term_TU0-6405, no gene assigned.
- TU0-6405_DNA_neu -> TU0-6405_DNA_act. TU0-6405_DNA_act_bind, no gene assigned.
- RNAP_70 + TU0-6405_DNA_act + 9 ATP C10H12N5O13P3 + CTP C9H12N3O14P3 + 3 GTP C10H12N5O14P3 + 3 UTP C9H11N2O15P3 -> RpoD_mono_inact + 15 Diphosphate + transcr_ini_TU0-6405_cplx. tscr_ini_TU0-6405, no gene assigned.
- b4258_v1_mRNA -> b4258_mRNA_1. b4258_v1_mRNA_CONV, no gene assigned.
- GreA_mono + GreB_mono + Mfd_mono + NusA_mono + NusG_mono + Rho_hexa + RpoZ_mono + transcr_ini_TU0-6407_cplx <-> transcr_elo_TU0-6407_cplx. tscr_elo_TU0-6407_ini_rho_dep, no gene assigned.
- 150 ATP C10H12N5O13P3 + 173 CTP C9H12N3O14P3 + 212 GTP C10H12N5O14P3 + 3 H2O + transcr_elo_TU0-6407_cplx + 190 UTP C9H11N2O15P3 -> GreA_mono_inact + GreB_mono_inact + Mfd_mono_inact + NusA_mono_inact + NusG_mono_inact + Rho_hexa_inact + RpoZ_mono_inact + TU0-6407_DNA_neu + 3 ADP C10H12N5O10P2 + b1281_mRNA + 3 H+ + hRNAP_inact + 3 Phosphate + 722 Diphosphate. tscr_elo_term_TU0-6407_rho_dep, no gene assigned.
- TU0-6407_DNA_neu -> TU0-6407_DNA_act. TU0-6407_DNA_act_bind, no gene assigned.
- RNAP_70 + TU0-6407_DNA_act + 4 ATP C10H12N5O13P3 + 3 CTP C9H12N3O14P3 + 3 GTP C10H12N5O14P3 + 6 UTP C9H11N2O15P3 -> RpoD_mono_inact + 15 Diphosphate + transcr_ini_TU0-6407_cplx. tscr_ini_TU0-6407, no gene assigned.
- b1281_mRNA -> b1281_mRNA_1. b1281_mRNA_CONV, no gene assigned.
- GreA_mono + GreB_mono + Mfd_mono + NusA_mono + NusG_mono + Rho_hexa + RpoZ_mono + transcr_ini_TU0-6408_cplx <-> transcr_elo_TU0-6408_cplx. tscr_elo_TU0-6408_ini_rho_dep, no gene assigned.
- 231 ATP C10H12N5O13P3 + 239 CTP C9H12N3O14P3 + 259 GTP C10H12N5O14P3 + 3 H2O + transcr_elo_TU0-6408_cplx + 188 UTP C9H11N2O15P3 -> GreA_mono_inact + GreB_mono_inact + Mfd_mono_inact + NusA_mono_inact + NusG_mono_inact + Rho_hexa_inact + RpoZ_mono_inact + TU0-6408_DNA_neu + 3 ADP C10H12N5O10P2 + b1723_v1_mRNA + 3 H+ + hRNAP_inact + 3 Phosphate + 914 Diphosphate. tscr_elo_term_TU0-6408_rho_dep, no gene assigned.
- TU0-6408_DNA_neu -> TU0-6408_DNA_act. TU0-6408_DNA_act_bind, no gene assigned.
- RNAP_70 + TU0-6408_DNA_act + 5 ATP C10H12N5O13P3 + 2 CTP C9H12N3O14P3 + 3 GTP C10H12N5O14P3 + 6 UTP C9H11N2O15P3 -> RpoD_mono_inact + 15 Diphosphate + transcr_ini_TU0-6408_cplx. tscr_ini_TU0-6408, no gene assigned.
- b1723_v1_mRNA -> b1723_mRNA_1. b1723_v1_mRNA_CONV, no gene assigned.
- GreA_mono + GreB_mono + Mfd_mono + NusA_mono + NusG_mono + Rho_hexa + RpoZ_mono + transcr_ini_TU0-6409_cplx <-> transcr_elo_TU0-6409_cplx. tscr_elo_TU0-6409_ini_rho_dep, no gene assigned.
- 343 ATP C10H12N5O13P3 + 351 CTP C9H12N3O14P3 + 389 GTP C10H12N5O14P3 + 3 H2O + transcr_elo_TU0-6409_cplx + 320 UTP C9H11N2O15P3 -> GreA_mono_inact + GreB_mono_inact + Mfd_mono_inact + NusA_mono_inact + NusG_mono_inact + Rho_hexa_inact + RpoZ_mono_inact + TU0-6409_DNA_neu + 3 ADP C10H12N5O10P2 + b2400_v2_mRNA + 3 H+ + hRNAP_inact + 3 Phosphate + 1400 Diphosphate. tscr_elo_term_TU0-6409_rho_dep, no gene assigned.
- TU0-6409_DNA_neu -> TU0-6409_DNA_act. TU0-6409_DNA_act_bind, no gene assigned.
- RNAP_70 + TU0-6409_DNA_act + 9 ATP C10H12N5O13P3 + 3 CTP C9H12N3O14P3 + GTP C10H12N5O14P3 + 3 UTP C9H11N2O15P3 -> RpoD_mono_inact + 15 Diphosphate + transcr_ini_TU0-6409_cplx. tscr_ini_TU0-6409, no gene assigned.
- b2400_v2_mRNA -> b2400_mRNA_1. b2400_v2_mRNA_CONV, no gene assigned.
- b2400_mRNA_1 + 13 fmet_tRNA_met + 13 H2O + 13 rib_30_ini + 13 rib_50 -> 13 IF1_inact + 13 IF2-GDP + 13 IF3_inact + 13 H+ + 13 Phosphate + rib_ini_b2400_13. tl_ini_b2400_13_rib, no gene assigned.
- b2400_mRNA_1 + fmet_tRNA_met + H2O + rib_30_ini + rib_50 -> IF1_inact + IF2-GDP + IF3_inact + H+ + Phosphate + rib_ini_b2400_1. tl_ini_b2400_1_rib, no gene assigned.
- b2400_mRNA_1 + 27 fmet_tRNA_met + 27 H2O + 27 rib_30_ini + 27 rib_50 -> 27 IF1_inact + 27 IF2-GDP + 27 IF3_inact + 27 H+ + 27 Phosphate + rib_ini_b2400_27. tl_ini_b2400_27_rib, no gene assigned.
- GreA_mono + GreB_mono + Mfd_mono + NusA_mono + NusG_mono + Rho_hexa + RpoZ_mono + transcr_ini_TU0-6422_cplx <-> transcr_elo_TU0-6422_cplx. tscr_elo_TU0-6422_ini_rho_dep, no gene assigned.
- 347 ATP C10H12N5O13P3 + 385 CTP C9H12N3O14P3 + 341 GTP C10H12N5O14P3 + 3 H2O + transcr_elo_TU0-6422_cplx + 369 UTP C9H11N2O15P3 -> GreA_mono_inact + GreB_mono_inact + Mfd_mono_inact + NusA_mono_inact + NusG_mono_inact + Rho_hexa_inact + RpoZ_mono_inact + TU0-6422_DNA_neu + 3 ADP C10H12N5O10P2 + b1982_mRNA + 3 H+ + hRNAP_inact + 3 Phosphate + 1439 Diphosphate. tscr_elo_term_TU0-6422_rho_dep, no gene assigned.
- TU0-6422_DNA_neu -> TU0-6422_DNA_act. TU0-6422_DNA_act_bind, no gene assigned.
- RNAP_70 + TU0-6422_DNA_act + 7 ATP C10H12N5O13P3 + CTP C9H12N3O14P3 + 4 GTP C10H12N5O14P3 + 4 UTP C9H11N2O15P3 -> RpoD_mono_inact + 15 Diphosphate + transcr_ini_TU0-6422_cplx. tscr_ini_TU0-6422, no gene assigned.
- b1982_mRNA -> b1982_mRNA_1. b1982_mRNA_CONV, no gene assigned.
- GreA_mono + GreB_mono + Mfd_mono + NusA_mono + NusG_mono + Rho_hexa + RpoZ_mono + transcr_ini_TU0-6423_cplx <-> transcr_elo_TU0-6423_cplx. tscr_elo_TU0-6423_ini_rho_dep, no gene assigned.
- 158 ATP C10H12N5O13P3 + 107 CTP C9H12N3O14P3 + 122 GTP C10H12N5O14P3 + 3 H2O + transcr_elo_TU0-6423_cplx + 140 UTP C9H11N2O15P3 -> GreA_mono_inact + GreB_mono_inact + Mfd_mono_inact + NusA_mono_inact + NusG_mono_inact + Rho_hexa_inact + RpoZ_mono_inact + TU0-6423_DNA_neu + 3 ADP C10H12N5O10P2 + b1427_mRNA + 3 H+ + hRNAP_inact + 3 Phosphate + 524 Diphosphate. tscr_elo_term_TU0-6423_rho_dep, no gene assigned.
- TU0-6423_DNA_neu -> TU0-6423_DNA_act. TU0-6423_DNA_act_bind, no gene assigned.
- RNAP_70 + TU0-6423_DNA_act + 8 ATP C10H12N5O13P3 + 2 CTP C9H12N3O14P3 + 3 GTP C10H12N5O14P3 + 3 UTP C9H11N2O15P3 -> RpoD_mono_inact + 15 Diphosphate + transcr_ini_TU0-6423_cplx. tscr_ini_TU0-6423, no gene assigned.
- b1427_mRNA -> b1427_mRNA_1. b1427_mRNA_CONV, no gene assigned.
- b1427_mRNA_1 + 10 fmet_tRNA_met + 10 H2O + 10 rib_30_ini + 10 rib_50 -> 10 IF1_inact + 10 IF2-GDP + 10 IF3_inact + 10 H+ + 10 Phosphate + rib_ini_b1427_10. tl_ini_b1427_10_rib, no gene assigned.
- b1427_mRNA_1 + fmet_tRNA_met + H2O + rib_30_ini + rib_50 -> IF1_inact + IF2-GDP + IF3_inact + H+ + Phosphate + rib_ini_b1427_1. tl_ini_b1427_1_rib, no gene assigned.
- b1427_mRNA_1 + 5 fmet_tRNA_met + 5 H2O + 5 rib_30_ini + 5 rib_50 -> 5 IF1_inact + 5 IF2-GDP + 5 IF3_inact + 5 H+ + 5 Phosphate + rib_ini_b1427_5. tl_ini_b1427_5_rib, no gene assigned.
- GreA_mono + GreB_mono + Mfd_mono + NusA_mono + NusG_mono + Rho_hexa + RpoZ_mono + transcr_ini_TU0-6425_cplx <-> transcr_elo_TU0-6425_cplx. tscr_elo_TU0-6425_ini_rho_dep, no gene assigned.
- 292 ATP C10H12N5O13P3 + 295 CTP C9H12N3O14P3 + 298 GTP C10H12N5O14P3 + 3 H2O + transcr_elo_TU0-6425_cplx + 278 UTP C9H11N2O15P3 -> GreA_mono_inact + GreB_mono_inact + Mfd_mono_inact + NusA_mono_inact + NusG_mono_inact + Rho_hexa_inact + RpoZ_mono_inact + TU0-6425_DNA_neu + 3 ADP C10H12N5O10P2 + b1613_mRNA + 3 H+ + hRNAP_inact + 3 Phosphate + 1160 Diphosphate. tscr_elo_term_TU0-6425_rho_dep, no gene assigned.
- TU0-6425_DNA_neu -> TU0-6425_DNA_act. TU0-6425_DNA_act_bind, no gene assigned.
- RNAP_70 + TU0-6425_DNA_act + 8 ATP C10H12N5O13P3 + 3 CTP C9H12N3O14P3 + GTP C10H12N5O14P3 + 4 UTP C9H11N2O15P3 -> RpoD_mono_inact + 15 Diphosphate + transcr_ini_TU0-6425_cplx. tscr_ini_TU0-6425, no gene assigned.
- b1613_mRNA -> b1613_mRNA_1. b1613_mRNA_CONV, no gene assigned.
- GreA_mono + GreB_mono + Mfd_mono + NusA_mono + NusG_mono + Rho_hexa + RpoZ_mono + transcr_ini_TU0-6428_cplx <-> transcr_elo_TU0-6428_cplx. tscr_elo_TU0-6428_ini_rho_dep, no gene assigned.
- 393 ATP C10H12N5O13P3 + 403 CTP C9H12N3O14P3 + 442 GTP C10H12N5O14P3 + 3 H2O + transcr_elo_TU0-6428_cplx + 387 UTP C9H11N2O15P3 -> GreA_mono_inact + GreB_mono_inact + Mfd_mono_inact + NusA_mono_inact + NusG_mono_inact + Rho_hexa_inact + RpoZ_mono_inact + TU0-6428_DNA_neu + 3 ADP C10H12N5O10P2 + b2780_v1_mRNA + 3 H+ + hRNAP_inact + 3 Phosphate + 1622 Diphosphate. tscr_elo_term_TU0-6428_rho_dep, no gene assigned.
- TU0-6428_DNA_neu -> TU0-6428_DNA_act. TU0-6428_DNA_act_bind, no gene assigned.
- RNAP_70 + TU0-6428_DNA_act + 8 ATP C10H12N5O13P3 + 3 CTP C9H12N3O14P3 + 2 GTP C10H12N5O14P3 + 3 UTP C9H11N2O15P3 -> RpoD_mono_inact + 15 Diphosphate + transcr_ini_TU0-6428_cplx. tscr_ini_TU0-6428, no gene assigned.
- b2780_v1_mRNA -> b2780_mRNA_1. b2780_v1_mRNA_CONV, no gene assigned.
- GreA_mono + GreB_mono + Mfd_mono + NusA_mono + NusG_mono + Rho_hexa + RpoZ_mono + transcr_ini_TU0-6441_cplx <-> transcr_elo_TU0-6441_cplx. tscr_elo_TU0-6441_ini_rho_dep, no gene assigned.
- 624 ATP C10H12N5O13P3 + 633 CTP C9H12N3O14P3 + 769 GTP C10H12N5O14P3 + 3 H2O + transcr_elo_TU0-6441_cplx + 592 UTP C9H11N2O15P3 -> GreA_mono_inact + GreB_mono_inact + Mfd_mono_inact + NusA_mono_inact + NusG_mono_inact + Rho_hexa_inact + RpoZ_mono_inact + TU0-6441_DNA_neu + 3 ADP C10H12N5O10P2 + b2697_mRNA + 3 H+ + hRNAP_inact + 3 Phosphate + 2615 Diphosphate. tscr_elo_term_TU0-6441_rho_dep, no gene assigned.
- TU0-6441_DNA_neu -> TU0-6441_DNA_act. TU0-6441_DNA_act_bind, no gene assigned.
- RNAP_70 + TU0-6441_DNA_act + 6 ATP C10H12N5O13P3 + 4 CTP C9H12N3O14P3 + 5 GTP C10H12N5O14P3 + UTP C9H11N2O15P3 -> RpoD_mono_inact + 15 Diphosphate + transcr_ini_TU0-6441_cplx. tscr_ini_TU0-6441, no gene assigned.
- b2697_mRNA -> b2697_mRNA_1. b2697_mRNA_CONV, no gene assigned.
- GreA_mono + GreB_mono + Mfd_mono + NusA_mono + NusG_mono + Rho_hexa + RpoZ_mono + transcr_ini_TU0-6442_cplx <-> transcr_elo_TU0-6442_cplx. tscr_elo_TU0-6442_ini_rho_dep, no gene assigned.
- 372 ATP C10H12N5O13P3 + 356 CTP C9H12N3O14P3 + 385 GTP C10H12N5O14P3 + 3 H2O + transcr_elo_TU0-6442_cplx + 332 UTP C9H11N2O15P3 -> GreA_mono_inact + GreB_mono_inact + Mfd_mono_inact + NusA_mono_inact + NusG_mono_inact + Rho_hexa_inact + RpoZ_mono_inact + TU0-6442_DNA_neu + 3 ADP C10H12N5O10P2 + b0237_v2_mRNA + 3 H+ + hRNAP_inact + 3 Phosphate + 1442 Diphosphate. tscr_elo_term_TU0-6442_rho_dep, no gene assigned.
- TU0-6442_DNA_neu -> TU0-6442_DNA_act. TU0-6442_DNA_act_bind, no gene assigned.
- RNAP_70 + TU0-6442_DNA_act + 2 ATP C10H12N5O13P3 + 4 CTP C9H12N3O14P3 + 4 GTP C10H12N5O14P3 + 6 UTP C9H11N2O15P3 -> RpoD_mono_inact + 15 Diphosphate + transcr_ini_TU0-6442_cplx. tscr_ini_TU0-6442, no gene assigned.
- b0237_v2_mRNA -> b0237_mRNA_1. b0237_v2_mRNA_CONV, no gene assigned.
- b0237_mRNA_1 + 14 fmet_tRNA_met + 14 H2O + 14 rib_30_ini + 14 rib_50 -> 14 IF1_inact + 14 IF2-GDP + 14 IF3_inact + 14 H+ + 14 Phosphate + rib_ini_b0237_14. tl_ini_b0237_14_rib, no gene assigned.
- b0237_mRNA_1 + fmet_tRNA_met + H2O + rib_30_ini + rib_50 -> IF1_inact + IF2-GDP + IF3_inact + H+ + Phosphate + rib_ini_b0237_1. tl_ini_b0237_1_rib, no gene assigned.
- b0237_mRNA_1 + 28 fmet_tRNA_met + 28 H2O + 28 rib_30_ini + 28 rib_50 -> 28 IF1_inact + 28 IF2-GDP + 28 IF3_inact + 28 H+ + 28 Phosphate + rib_ini_b0237_28. tl_ini_b0237_28_rib, no gene assigned.
- GreA_mono + GreB_mono + Mfd_mono + NusA_mono + NusG_mono + Rho_hexa + RpoZ_mono + transcr_ini_TU0-6443_cplx <-> transcr_elo_TU0-6443_cplx. tscr_elo_TU0-6443_ini_rho_dep, no gene assigned.
- 196 ATP C10H12N5O13P3 + 201 CTP C9H12N3O14P3 + 230 GTP C10H12N5O14P3 + 3 H2O + transcr_elo_TU0-6443_cplx + 185 UTP C9H11N2O15P3 -> GreA_mono_inact + GreB_mono_inact + Mfd_mono_inact + NusA_mono_inact + NusG_mono_inact + Rho_hexa_inact + RpoZ_mono_inact + TU0-6443_DNA_neu + 3 ADP C10H12N5O10P2 + b0166_mRNA + 3 H+ + hRNAP_inact + 3 Phosphate + 809 Diphosphate. tscr_elo_term_TU0-6443_rho_dep, no gene assigned.
- TU0-6443_DNA_neu -> TU0-6443_DNA_act. TU0-6443_DNA_act_bind, no gene assigned.
- RNAP_70 + TU0-6443_DNA_act + 6 ATP C10H12N5O13P3 + 3 CTP C9H12N3O14P3 + 4 GTP C10H12N5O14P3 + 3 UTP C9H11N2O15P3 -> RpoD_mono_inact + 15 Diphosphate + transcr_ini_TU0-6443_cplx. tscr_ini_TU0-6443, no gene assigned.
- b0166_mRNA -> b0166_mRNA_1. b0166_mRNA_CONV, no gene assigned.
- GreA_mono + GreB_mono + Mfd_mono + NusA_mono + NusG_mono + Rho_hexa + RpoZ_mono + transcr_ini_TU0-6444_cplx <-> transcr_elo_TU0-6444_cplx. tscr_elo_TU0-6444_ini_rho_dep, no gene assigned.
- 419 ATP C10H12N5O13P3 + 422 CTP C9H12N3O14P3 + 421 GTP C10H12N5O14P3 + 3 H2O + transcr_elo_TU0-6444_cplx + 375 UTP C9H11N2O15P3 -> GreA_mono_inact + GreB_mono_inact + Mfd_mono_inact + NusA_mono_inact + NusG_mono_inact + Rho_hexa_inact + RpoZ_mono_inact + TU0-6444_DNA_neu + 3 ADP C10H12N5O10P2 + b4025_mRNA + 3 H+ + hRNAP_inact + 3 Phosphate + 1634 Diphosphate. tscr_elo_term_TU0-6444_rho_dep, no gene assigned.
- TU0-6444_DNA_neu -> TU0-6444_DNA_act. TU0-6444_DNA_act_bind, no gene assigned.
- RNAP_70 + TU0-6444_DNA_act + 9 ATP C10H12N5O13P3 + 3 CTP C9H12N3O14P3 + GTP C10H12N5O14P3 + 3 UTP C9H11N2O15P3 -> RpoD_mono_inact + 15 Diphosphate + transcr_ini_TU0-6444_cplx. tscr_ini_TU0-6444, no gene assigned.
- b4025_mRNA -> b4025_mRNA_1. b4025_mRNA_CONV, no gene assigned.
- GreA_mono + GreB_mono + Mfd_mono + NusA_mono + NusG_mono + Rho_hexa + RpoZ_mono + transcr_ini_TU0-6481_cplx <-> transcr_elo_TU0-6481_cplx. tscr_elo_TU0-6481_ini_rho_dep, no gene assigned.
- 171 ATP C10H12N5O13P3 + 151 CTP C9H12N3O14P3 + 176 GTP C10H12N5O14P3 + 3 H2O + transcr_elo_TU0-6481_cplx + 134 UTP C9H11N2O15P3 -> GreA_mono_inact + GreB_mono_inact + Mfd_mono_inact + NusA_mono_inact + NusG_mono_inact + Rho_hexa_inact + RpoZ_mono_inact + TU0-6481_DNA_neu + 3 ADP C10H12N5O10P2 + b0474_mRNA + 3 H+ + hRNAP_inact + 3 Phosphate + 629 Diphosphate. tscr_elo_term_TU0-6481_rho_dep, no gene assigned.
- TU0-6481_DNA_neu -> TU0-6481_DNA_act. TU0-6481_DNA_act_bind, no gene assigned.
- RNAP_70 + TU0-6481_DNA_act + 3 ATP C10H12N5O13P3 + 4 CTP C9H12N3O14P3 + 3 GTP C10H12N5O14P3 + 6 UTP C9H11N2O15P3 -> RpoD_mono_inact + 15 Diphosphate + transcr_ini_TU0-6481_cplx. tscr_ini_TU0-6481, no gene assigned.
- b0474_mRNA -> b0474_mRNA_1. b0474_mRNA_CONV, no gene assigned.
- GreA_mono + GreB_mono + Mfd_mono + NusA_mono + NusG_mono + Rho_hexa + RpoZ_mono + transcr_ini_TU0-6482_cplx <-> transcr_elo_TU0-6482_cplx. tscr_elo_TU0-6482_ini_rho_dep, no gene assigned.
- 288 ATP C10H12N5O13P3 + 304 CTP C9H12N3O14P3 + 314 GTP C10H12N5O14P3 + 3 H2O + transcr_elo_TU0-6482_cplx + 272 UTP C9H11N2O15P3 -> GreA_mono_inact + GreB_mono_inact + Mfd_mono_inact + NusA_mono_inact + NusG_mono_inact + Rho_hexa_inact + RpoZ_mono_inact + TU0-6482_DNA_neu + 3 ADP C10H12N5O10P2 + b0928_mRNA + 3 H+ + hRNAP_inact + 3 Phosphate + 1175 Diphosphate. tscr_elo_term_TU0-6482_rho_dep, no gene assigned.
- TU0-6482_DNA_neu -> TU0-6482_DNA_act. TU0-6482_DNA_act_bind, no gene assigned.
- RNAP_70 + TU0-6482_DNA_act + 6 ATP C10H12N5O13P3 + CTP C9H12N3O14P3 + 3 GTP C10H12N5O14P3 + 6 UTP C9H11N2O15P3 -> RpoD_mono_inact + 15 Diphosphate + transcr_ini_TU0-6482_cplx. tscr_ini_TU0-6482, no gene assigned.
- b0928_mRNA -> b0928_mRNA_1. b0928_mRNA_CONV, no gene assigned.
- GreA_mono + GreB_mono + Mfd_mono + NusA_mono + NusG_mono + Rho_hexa + RpoZ_mono + transcr_ini_TU0-6483_cplx <-> transcr_elo_TU0-6483_cplx. tscr_elo_TU0-6483_ini_rho_dep, no gene assigned.
- 126 ATP C10H12N5O13P3 + 113 CTP C9H12N3O14P3 + 114 GTP C10H12N5O14P3 + 3 H2O + transcr_elo_TU0-6483_cplx + 105 UTP C9H11N2O15P3 -> GreA_mono_inact + GreB_mono_inact + Mfd_mono_inact + NusA_mono_inact + NusG_mono_inact + Rho_hexa_inact + RpoZ_mono_inact + TU0-6483_DNA_neu + 3 ADP C10H12N5O10P2 + b2480_mRNA + 3 H+ + hRNAP_inact + 3 Phosphate + 455 Diphosphate. tscr_elo_term_TU0-6483_rho_dep, no gene assigned.
- TU0-6483_DNA_neu -> TU0-6483_DNA_act. TU0-6483_DNA_act_bind, no gene assigned.
- RNAP_70 + TU0-6483_DNA_act + 7 ATP C10H12N5O13P3 + 3 CTP C9H12N3O14P3 + 3 GTP C10H12N5O14P3 + 3 UTP C9H11N2O15P3 -> RpoD_mono_inact + 15 Diphosphate + transcr_ini_TU0-6483_cplx. tscr_ini_TU0-6483, no gene assigned.
- b2480_mRNA -> b2480_mRNA_1. b2480_mRNA_CONV, no gene assigned.
- GreA_mono + GreB_mono + Mfd_mono + NusA_mono + NusG_mono + Rho_hexa + RpoZ_mono + transcr_ini_TU0-6485_cplx <-> transcr_elo_TU0-6485_cplx. tscr_elo_TU0-6485_ini_rho_dep, no gene assigned.
- 186 ATP C10H12N5O13P3 + 168 CTP C9H12N3O14P3 + 193 GTP C10H12N5O14P3 + 3 H2O + transcr_elo_TU0-6485_cplx + 196 UTP C9H11N2O15P3 -> GreA_mono_inact + GreB_mono_inact + Mfd_mono_inact + NusA_mono_inact + NusG_mono_inact + Rho_hexa_inact + RpoZ_mono_inact + TU0-6485_DNA_neu + 3 ADP C10H12N5O10P2 + b3918_mRNA + 3 H+ + hRNAP_inact + 3 Phosphate + 740 Diphosphate. tscr_elo_term_TU0-6485_rho_dep, no gene assigned.
- TU0-6485_DNA_neu -> TU0-6485_DNA_act. TU0-6485_DNA_act_bind, no gene assigned.
- RNAP_70 + TU0-6485_DNA_act + 7 ATP C10H12N5O13P3 + 2 CTP C9H12N3O14P3 + 5 GTP C10H12N5O14P3 + 2 UTP C9H11N2O15P3 -> RpoD_mono_inact + 15 Diphosphate + transcr_ini_TU0-6485_cplx. tscr_ini_TU0-6485, no gene assigned.
- b3918_mRNA -> b3918_mRNA_1. b3918_mRNA_CONV, no gene assigned.
- b3918_mRNA_1 + 14 fmet_tRNA_met + 14 H2O + 14 rib_30_ini + 14 rib_50 -> 14 IF1_inact + 14 IF2-GDP + 14 IF3_inact + 14 H+ + 14 Phosphate + rib_ini_b3918_14. tl_ini_b3918_14_rib, no gene assigned.
- b3918_mRNA_1 + fmet_tRNA_met + H2O + rib_30_ini + rib_50 -> IF1_inact + IF2-GDP + IF3_inact + H+ + Phosphate + rib_ini_b3918_1. tl_ini_b3918_1_rib, no gene assigned.
- b3918_mRNA_1 + 7 fmet_tRNA_met + 7 H2O + 7 rib_30_ini + 7 rib_50 -> 7 IF1_inact + 7 IF2-GDP + 7 IF3_inact + 7 H+ + 7 Phosphate + rib_ini_b3918_7. tl_ini_b3918_7_rib, no gene assigned.
- GreA_mono + GreB_mono + Mfd_mono + NusA_mono + NusG_mono + Rho_hexa + RpoZ_mono + transcr_ini_TU0-6501_cplx <-> transcr_elo_TU0-6501_cplx. tscr_elo_TU0-6501_ini_rho_dep, no gene assigned.
- 191 ATP C10H12N5O13P3 + 202 CTP C9H12N3O14P3 + 231 GTP C10H12N5O14P3 + 3 H2O + transcr_elo_TU0-6501_cplx + 185 UTP C9H11N2O15P3 -> GreA_mono_inact + GreB_mono_inact + Mfd_mono_inact + NusA_mono_inact + NusG_mono_inact + Rho_hexa_inact + RpoZ_mono_inact + TU0-6501_DNA_neu + 3 ADP C10H12N5O10P2 + b3607_mRNA + 3 H+ + hRNAP_inact + 3 Phosphate + 806 Diphosphate. tscr_elo_term_TU0-6501_rho_dep, no gene assigned.
- TU0-6501_DNA_neu -> TU0-6501_DNA_act. TU0-6501_DNA_act_bind, no gene assigned.
- RNAP_70 + TU0-6501_DNA_act + 5 ATP C10H12N5O13P3 + 2 CTP C9H12N3O14P3 + 5 GTP C10H12N5O14P3 + 4 UTP C9H11N2O15P3 -> RpoD_mono_inact + 15 Diphosphate + transcr_ini_TU0-6501_cplx. tscr_ini_TU0-6501, no gene assigned.
- b3607_mRNA -> b3607_mRNA_1. b3607_mRNA_CONV, no gene assigned.
- b3607_mRNA_1 + 16 fmet_tRNA_met + 16 H2O + 16 rib_30_ini + 16 rib_50 -> 16 IF1_inact + 16 IF2-GDP + 16 IF3_inact + 16 H+ + 16 Phosphate + rib_ini_b3607_16. tl_ini_b3607_16_rib, no gene assigned.
- b3607_mRNA_1 + fmet_tRNA_met + H2O + rib_30_ini + rib_50 -> IF1_inact + IF2-GDP + IF3_inact + H+ + Phosphate + rib_ini_b3607_1. tl_ini_b3607_1_rib, no gene assigned.
- b3607_mRNA_1 + 8 fmet_tRNA_met + 8 H2O + 8 rib_30_ini + 8 rib_50 -> 8 IF1_inact + 8 IF2-GDP + 8 IF3_inact + 8 H+ + 8 Phosphate + rib_ini_b3607_8. tl_ini_b3607_8_rib, no gene assigned.
- GreA_mono + GreB_mono + Mfd_mono + NusA_mono + NusG_mono + RpoZ_mono + transcr_ini_TU0-6504_cplx <-> transcr_elo_TU0-6504_cplx. tscr_elo_TU0-6504_ini, no gene assigned.
- 409 ATP C10H12N5O13P3 + 422 CTP C9H12N3O14P3 + 444 GTP C10H12N5O14P3 + transcr_elo_TU0-6504_cplx + 374 UTP C9H11N2O15P3 -> GreA_mono_inact + GreB_mono_inact + Mfd_mono_inact + NusA_mono_inact + NusG_mono_inact + RpoZ_mono_inact + TU0-6504_DNA_neu + b0680_mRNA + hRNAP_inact + 1649 Diphosphate. tscr_elo_term_TU0-6504, no gene assigned.
- TU0-6504_DNA_neu -> TU0-6504_DNA_act. TU0-6504_DNA_act_bind, no gene assigned.
- RNAP_70 + TU0-6504_DNA_act + 6 ATP C10H12N5O13P3 + CTP C9H12N3O14P3 + 7 GTP C10H12N5O14P3 + 2 UTP C9H11N2O15P3 -> RpoD_mono_inact + 15 Diphosphate + transcr_ini_TU0-6504_cplx. tscr_ini_TU0-6504, no gene assigned.
- b0680_mRNA -> b0680_mRNA_1. b0680_mRNA_CONV, no gene assigned.
- GreA_mono + GreB_mono + Mfd_mono + NusA_mono + NusG_mono + Rho_hexa + RpoZ_mono + transcr_ini_TU0-6505_cplx <-> transcr_elo_TU0-6505_cplx. tscr_elo_TU0-6505_ini_rho_dep, no gene assigned.
- 320 ATP C10H12N5O13P3 + 357 CTP C9H12N3O14P3 + 367 GTP C10H12N5O14P3 + 3 H2O + transcr_elo_TU0-6505_cplx + 317 UTP C9H11N2O15P3 -> GreA_mono_inact + GreB_mono_inact + Mfd_mono_inact + NusA_mono_inact + NusG_mono_inact + Rho_hexa_inact + RpoZ_mono_inact + TU0-6505_DNA_neu + 3 ADP C10H12N5O10P2 + b3867_mRNA + 3 H+ + hRNAP_inact + 3 Phosphate + 1358 Diphosphate. tscr_elo_term_TU0-6505_rho_dep, no gene assigned.
- TU0-6505_DNA_neu -> TU0-6505_DNA_act. TU0-6505_DNA_act_bind, no gene assigned.
- RNAP_70 + TU0-6505_DNA_act + 6 ATP C10H12N5O13P3 + 3 CTP C9H12N3O14P3 + 3 GTP C10H12N5O14P3 + 4 UTP C9H11N2O15P3 -> RpoD_mono_inact + 15 Diphosphate + transcr_ini_TU0-6505_cplx. tscr_ini_TU0-6505, no gene assigned.
- b3867_mRNA -> b3867_mRNA_1. b3867_mRNA_CONV, no gene assigned.
- b3867_mRNA_1 + 13 fmet_tRNA_met + 13 H2O + 13 rib_30_ini + 13 rib_50 -> 13 IF1_inact + 13 IF2-GDP + 13 IF3_inact + 13 H+ + 13 Phosphate + rib_ini_b3867_13. tl_ini_b3867_13_rib, no gene assigned.
- b3867_mRNA_1 + fmet_tRNA_met + H2O + rib_30_ini + rib_50 -> IF1_inact + IF2-GDP + IF3_inact + H+ + Phosphate + rib_ini_b3867_1. tl_ini_b3867_1_rib, no gene assigned.
- b3867_mRNA_1 + 26 fmet_tRNA_met + 26 H2O + 26 rib_30_ini + 26 rib_50 -> 26 IF1_inact + 26 IF2-GDP + 26 IF3_inact + 26 H+ + 26 Phosphate + rib_ini_b3867_26. tl_ini_b3867_26_rib, no gene assigned.
- GreA_mono + GreB_mono + Mfd_mono + NusA_mono + NusG_mono + RpoZ_mono + transcr_ini_TU0-6507_cplx <-> transcr_elo_TU0-6507_cplx. tscr_elo_TU0-6507_ini, no gene assigned.
- 560 ATP C10H12N5O13P3 + 607 CTP C9H12N3O14P3 + 564 GTP C10H12N5O14P3 + transcr_elo_TU0-6507_cplx + 515 UTP C9H11N2O15P3 -> GreA_mono_inact + GreB_mono_inact + Mfd_mono_inact + NusA_mono_inact + NusG_mono_inact + RpoZ_mono_inact + TU0-6507_DNA_neu + b1732_mRNA + hRNAP_inact + 2246 Diphosphate. tscr_elo_term_TU0-6507, no gene assigned.
- TU0-6507_DNA_neu -> TU0-6507_DNA_act. TU0-6507_DNA_act_bind, no gene assigned.
- RNAP_70 + TU0-6507_DNA_act + 6 ATP C10H12N5O13P3 + 4 CTP C9H12N3O14P3 + 3 GTP C10H12N5O14P3 + 3 UTP C9H11N2O15P3 -> RpoD_mono_inact + 15 Diphosphate + transcr_ini_TU0-6507_cplx. tscr_ini_TU0-6507, no gene assigned.
- b1732_mRNA -> b1732_mRNA_1. b1732_mRNA_CONV, no gene assigned.
- b1732_mRNA_1 + fmet_tRNA_met + H2O + rib_30_ini + rib_50 -> IF1_inact + IF2-GDP + IF3_inact + H+ + Phosphate + rib_ini_b1732_1. tl_ini_b1732_1_rib, no gene assigned.
- b1732_mRNA_1 + 22 fmet_tRNA_met + 22 H2O + 22 rib_30_ini + 22 rib_50 -> 22 IF1_inact + 22 IF2-GDP + 22 IF3_inact + 22 H+ + 22 Phosphate + rib_ini_b1732_22. tl_ini_b1732_22_rib, no gene assigned.
- b1732_mRNA_1 + 44 fmet_tRNA_met + 44 H2O + 44 rib_30_ini + 44 rib_50 -> 44 IF1_inact + 44 IF2-GDP + 44 IF3_inact + 44 H+ + 44 Phosphate + rib_ini_b1732_44. tl_ini_b1732_44_rib, no gene assigned.
- GreA_mono + GreB_mono + Mfd_mono + NusA_mono + NusG_mono + Rho_hexa + RpoZ_mono + transcr_ini_TU0-6509_cplx <-> transcr_elo_TU0-6509_cplx. tscr_elo_TU0-6509_ini_rho_dep, no gene assigned.
- 59 ATP C10H12N5O13P3 + 58 CTP C9H12N3O14P3 + 57 GTP C10H12N5O14P3 + 3 H2O + transcr_elo_TU0-6509_cplx + 50 UTP C9H11N2O15P3 -> GreA_mono_inact + GreB_mono_inact + Mfd_mono_inact + NusA_mono_inact + NusG_mono_inact + Rho_hexa_inact + RpoZ_mono_inact + TU0-6509_DNA_neu + 3 ADP C10H12N5O10P2 + b1677_v1_mRNA + 3 H+ + hRNAP_inact + 3 Phosphate + 221 Diphosphate. tscr_elo_term_TU0-6509_rho_dep, no gene assigned.
- TU0-6509_DNA_neu -> TU0-6509_DNA_act. TU0-6509_DNA_act_bind, no gene assigned.
- RNAP_70 + TU0-6509_DNA_act + 8 ATP C10H12N5O13P3 + 3 CTP C9H12N3O14P3 + 2 GTP C10H12N5O14P3 + 3 UTP C9H11N2O15P3 -> RpoD_mono_inact + 15 Diphosphate + transcr_ini_TU0-6509_cplx. tscr_ini_TU0-6509, no gene assigned.
- b1677_v1_mRNA -> b1677_mRNA_1. b1677_v1_mRNA_CONV, no gene assigned.
- GreA_mono + GreB_mono + Mfd_mono + NusA_mono + NusG_mono + Rho_hexa + RpoZ_mono + transcr_ini_TU0-6510_cplx <-> transcr_elo_TU0-6510_cplx. tscr_elo_TU0-6510_ini_rho_dep, no gene assigned.
- 647 ATP C10H12N5O13P3 + 741 CTP C9H12N3O14P3 + 731 GTP C10H12N5O14P3 + 3 H2O + transcr_elo_TU0-6510_cplx + 520 UTP C9H11N2O15P3 -> GreA_mono_inact + GreB_mono_inact + Mfd_mono_inact + NusA_mono_inact + NusG_mono_inact + Rho_hexa_inact + RpoZ_mono_inact + TU0-6510_DNA_neu + 3 ADP C10H12N5O10P2 + b3956_mRNA + 3 H+ + hRNAP_inact + 3 Phosphate + 2636 Diphosphate. tscr_elo_term_TU0-6510_rho_dep, no gene assigned.
- TU0-6510_DNA_neu -> TU0-6510_DNA_act. TU0-6510_DNA_act_bind, no gene assigned.
- RNAP_70 + TU0-6510_DNA_act + 8 ATP C10H12N5O13P3 + 2 CTP C9H12N3O14P3 + 2 GTP C10H12N5O14P3 + 4 UTP C9H11N2O15P3 -> RpoD_mono_inact + 15 Diphosphate + transcr_ini_TU0-6510_cplx. tscr_ini_TU0-6510, no gene assigned.
- b3956_mRNA -> b3956_mRNA_1. b3956_mRNA_CONV, no gene assigned.
- GreA_mono + GreB_mono + Mfd_mono + NusA_mono + NusG_mono + RpoZ_mono + transcr_ini_TU0-6512_cplx <-> transcr_elo_TU0-6512_cplx. tscr_elo_TU0-6512_ini, no gene assigned.
- 2786 ATP C10H12N5O13P3 + 2795 CTP C9H12N3O14P3 + 3027 GTP C10H12N5O14P3 + transcr_elo_TU0-6512_cplx + 2503 UTP C9H11N2O15P3 -> GreA_mono_inact + GreB_mono_inact + Mfd_mono_inact + NusA_mono_inact + NusG_mono_inact + RpoZ_mono_inact + TU0-6512_DNA_neu + TU0-6512_mRNA + hRNAP_inact + 11111 Diphosphate. tscr_elo_term_TU0-6512, no gene assigned.
- TU0-6512_DNA_neu -> TU0-6512_DNA_act. TU0-6512_DNA_act_bind, no gene assigned.
- RNAP_70 + TU0-6512_DNA_act + 7 ATP C10H12N5O13P3 + 2 CTP C9H12N3O14P3 + 4 GTP C10H12N5O14P3 + 3 UTP C9H11N2O15P3 -> RpoD_mono_inact + 15 Diphosphate + transcr_ini_TU0-6512_cplx. tscr_ini_TU0-6512, no gene assigned.
- RNase_III_dim + TU0-6512_mRNA <-> TU0-6512_mRNA_cleav_cplx. TU0-6512_cleavage_cplx, no gene assigned.
- TU0-6512_mRNA_cleav_cplx + 881 H2O -> RNase_III_dim_inact + 221 AMP C10H12N5O7P + b3983_mRNA + b3984_mRNA + b3985_v1_mRNA + b3986_v2_mRNA + b3987_v2_mRNA + b3988_v2_mRNA + 201 CMP C9H12N3O8P + 215 GMP C10H12N5O8P + 881 H+ + 239 UMP C9H11N2O9P. TU0-6512_cleavage, no gene assigned.
- b3983_mRNA -> b3983_mRNA_1. b3983_mRNA_CONV, no gene assigned.
- b3983_mRNA_1 + fmet_tRNA_met + H2O + rib_30_ini + rib_50 -> IF1_inact + IF2-GDP + IF3_inact + H+ + Phosphate + rib_ini_b3983_1. tl_ini_b3983_1_rib, no gene assigned.
- b3983_mRNA_1 + 4 fmet_tRNA_met + 4 H2O + 4 rib_30_ini + 4 rib_50 -> 4 IF1_inact + 4 IF2-GDP + 4 IF3_inact + 4 H+ + 4 Phosphate + rib_ini_b3983_4. tl_ini_b3983_4_rib, no gene assigned.
- b3983_mRNA_1 + 8 fmet_tRNA_met + 8 H2O + 8 rib_30_ini + 8 rib_50 -> 8 IF1_inact + 8 IF2-GDP + 8 IF3_inact + 8 H+ + 8 Phosphate + rib_ini_b3983_8. tl_ini_b3983_8_rib, no gene assigned.
- b3984_mRNA -> b3984_mRNA_1. b3984_mRNA_CONV, no gene assigned.
- b3984_mRNA_1 + 13 fmet_tRNA_met + 13 H2O + 13 rib_30_ini + 13 rib_50 -> 13 IF1_inact + 13 IF2-GDP + 13 IF3_inact + 13 H+ + 13 Phosphate + rib_ini_b3984_13. tl_ini_b3984_13_rib, no gene assigned.
- b3984_mRNA_1 + fmet_tRNA_met + H2O + rib_30_ini + rib_50 -> IF1_inact + IF2-GDP + IF3_inact + H+ + Phosphate + rib_ini_b3984_1. tl_ini_b3984_1_rib, no gene assigned.
- b3984_mRNA_1 + 6 fmet_tRNA_met + 6 H2O + 6 rib_30_ini + 6 rib_50 -> 6 IF1_inact + 6 IF2-GDP + 6 IF3_inact + 6 H+ + 6 Phosphate + rib_ini_b3984_6. tl_ini_b3984_6_rib, no gene assigned.
- b3985_v1_mRNA -> b3985_mRNA_1. b3985_v1_mRNA_CONV, no gene assigned.
- b3985_mRNA_1 + fmet_tRNA_met + H2O + rib_30_ini + rib_50 -> IF1_inact + IF2-GDP + IF3_inact + H+ + Phosphate + rib_ini_b3985_1. tl_ini_b3985_1_rib, no gene assigned.
- b3985_mRNA_1 + 4 fmet_tRNA_met + 4 H2O + 4 rib_30_ini + 4 rib_50 -> 4 IF1_inact + 4 IF2-GDP + 4 IF3_inact + 4 H+ + 4 Phosphate + rib_ini_b3985_4. tl_ini_b3985_4_rib, no gene assigned.
- b3985_mRNA_1 + 9 fmet_tRNA_met + 9 H2O + 9 rib_30_ini + 9 rib_50 -> 9 IF1_inact + 9 IF2-GDP + 9 IF3_inact + 9 H+ + 9 Phosphate + rib_ini_b3985_9. tl_ini_b3985_9_rib, no gene assigned.
- b3986_v2_mRNA -> b3986_mRNA_1. b3986_v2_mRNA_CONV, no gene assigned.
- b3986_mRNA_1 + fmet_tRNA_met + H2O + rib_30_ini + rib_50 -> IF1_inact + IF2-GDP + IF3_inact + H+ + Phosphate + rib_ini_b3986_1. tl_ini_b3986_1_rib, no gene assigned.
- b3986_mRNA_1 + 3 fmet_tRNA_met + 3 H2O + 3 rib_30_ini + 3 rib_50 -> 3 IF1_inact + 3 IF2-GDP + 3 IF3_inact + 3 H+ + 3 Phosphate + rib_ini_b3986_3. tl_ini_b3986_3_rib, no gene assigned.
- b3986_mRNA_1 + 7 fmet_tRNA_met + 7 H2O + 7 rib_30_ini + 7 rib_50 -> 7 IF1_inact + 7 IF2-GDP + 7 IF3_inact + 7 H+ + 7 Phosphate + rib_ini_b3986_7. tl_ini_b3986_7_rib, no gene assigned.
- b3987_v2_mRNA -> b3987_mRNA_1. b3987_v2_mRNA_CONV, no gene assigned.
- b3987_mRNA_1 + fmet_tRNA_met + H2O + rib_30_ini + rib_50 -> IF1_inact + IF2-GDP + IF3_inact + H+ + Phosphate + rib_ini_b3987_1. tl_ini_b3987_1_rib, no gene assigned.
- b3987_mRNA_1 + 39 fmet_tRNA_met + 39 H2O + 39 rib_30_ini + 39 rib_50 -> 39 IF1_inact + 39 IF2-GDP + 39 IF3_inact + 39 H+ + 39 Phosphate + rib_ini_b3987_39. tl_ini_b3987_39_rib, no gene assigned.
- b3987_mRNA_1 + 78 fmet_tRNA_met + 78 H2O + 78 rib_30_ini + 78 rib_50 -> 78 IF1_inact + 78 IF2-GDP + 78 IF3_inact + 78 H+ + 78 Phosphate + rib_ini_b3987_78. tl_ini_b3987_78_rib, no gene assigned.
- b3988_v2_mRNA -> b3988_mRNA_1. b3988_v2_mRNA_CONV, no gene assigned.
- b3988_mRNA_1 + fmet_tRNA_met + H2O + rib_30_ini + rib_50 -> IF1_inact + IF2-GDP + IF3_inact + H+ + Phosphate + rib_ini_b3988_1. tl_ini_b3988_1_rib, no gene assigned.
- b3988_mRNA_1 + 41 fmet_tRNA_met + 41 H2O + 41 rib_30_ini + 41 rib_50 -> 41 IF1_inact + 41 IF2-GDP + 41 IF3_inact + 41 H+ + 41 Phosphate + rib_ini_b3988_41. tl_ini_b3988_41_rib, no gene assigned.
- b3988_mRNA_1 + 82 fmet_tRNA_met + 82 H2O + 82 rib_30_ini + 82 rib_50 -> 82 IF1_inact + 82 IF2-GDP + 82 IF3_inact + 82 H+ + 82 Phosphate + rib_ini_b3988_82. tl_ini_b3988_82_rib, no gene assigned.
- GreA_mono + GreB_mono + Mfd_mono + NusA_mono + NusG_mono + Rho_hexa + RpoZ_mono + transcr_ini_TU0-6514_cplx <-> transcr_elo_TU0-6514_cplx. tscr_elo_TU0-6514_ini_rho_dep, no gene assigned.
- 518 ATP C10H12N5O13P3 + 619 CTP C9H12N3O14P3 + 753 GTP C10H12N5O14P3 + 3 H2O + transcr_elo_TU0-6514_cplx + 497 UTP C9H11N2O15P3 -> GreA_mono_inact + GreB_mono_inact + Mfd_mono_inact + NusA_mono_inact + NusG_mono_inact + Rho_hexa_inact + RpoZ_mono_inact + TU0-6514_DNA_neu + TU0-6514_mRNA + 3 ADP C10H12N5O10P2 + 3 H+ + hRNAP_inact + 3 Phosphate + 2384 Diphosphate. tscr_elo_term_TU0-6514_rho_dep, no gene assigned.
- TU0-6514_DNA_neu -> TU0-6514_DNA_act. TU0-6514_DNA_act_bind, no gene assigned.
- RNAP_70 + TU0-6514_DNA_act + 5 ATP C10H12N5O13P3 + 5 CTP C9H12N3O14P3 + GTP C10H12N5O14P3 + 5 UTP C9H11N2O15P3 -> RpoD_mono_inact + 15 Diphosphate + transcr_ini_TU0-6514_cplx. tscr_ini_TU0-6514, no gene assigned.
- RNase_III_dim + TU0-6514_mRNA <-> TU0-6514_mRNA_cleav_cplx. TU0-6514_cleavage_cplx, no gene assigned.
- TU0-6514_mRNA_cleav_cplx + 49 H2O -> RNase_III_dim_inact + 9 AMP C10H12N5O7P + b4388_mRNA + b4389_mRNA + 18 CMP C9H12N3O8P + 13 GMP C10H12N5O8P + 49 H+ + 8 UMP C9H11N2O9P. TU0-6514_cleavage, no gene assigned.
- b4388_mRNA -> b4388_mRNA_1. b4388_mRNA_CONV, no gene assigned.
- b4389_mRNA -> b4389_mRNA_1. b4389_mRNA_CONV, no gene assigned.
- GreA_mono + GreB_mono + Mfd_mono + NusA_mono + NusG_mono + Rho_hexa + RpoZ_mono + transcr_ini_TU0-6550_cplx <-> transcr_elo_TU0-6550_cplx. tscr_elo_TU0-6550_ini_rho_dep, no gene assigned.
- 343 ATP C10H12N5O13P3 + 351 CTP C9H12N3O14P3 + 389 GTP C10H12N5O14P3 + 3 H2O + transcr_elo_TU0-6550_cplx + 320 UTP C9H11N2O15P3 -> GreA_mono_inact + GreB_mono_inact + Mfd_mono_inact + NusA_mono_inact + NusG_mono_inact + Rho_hexa_inact + RpoZ_mono_inact + TU0-6550_DNA_neu + 3 ADP C10H12N5O10P2 + b2400_v1_mRNA + 3 H+ + hRNAP_inact + 3 Phosphate + 1400 Diphosphate. tscr_elo_term_TU0-6550_rho_dep, no gene assigned.
- TU0-6550_DNA_neu -> TU0-6550_DNA_act. TU0-6550_DNA_act_bind, no gene assigned.
- RNAP_70 + TU0-6550_DNA_act + 9 ATP C10H12N5O13P3 + 3 CTP C9H12N3O14P3 + GTP C10H12N5O14P3 + 3 UTP C9H11N2O15P3 -> RpoD_mono_inact + 15 Diphosphate + transcr_ini_TU0-6550_cplx. tscr_ini_TU0-6550, no gene assigned.
- b2400_v1_mRNA -> b2400_mRNA_1. b2400_v1_mRNA_CONV, no gene assigned.
- GreA_mono + GreB_mono + Mfd_mono + NusA_mono + NusG_mono + Rho_hexa + RpoZ_mono + transcr_ini_TU0-6551_cplx <-> transcr_elo_TU0-6551_cplx. tscr_elo_TU0-6551_ini_rho_dep, no gene assigned.
- 343 ATP C10H12N5O13P3 + 351 CTP C9H12N3O14P3 + 389 GTP C10H12N5O14P3 + 3 H2O + transcr_elo_TU0-6551_cplx + 320 UTP C9H11N2O15P3 -> GreA_mono_inact + GreB_mono_inact + Mfd_mono_inact + NusA_mono_inact + NusG_mono_inact + Rho_hexa_inact + RpoZ_mono_inact + TU0-6551_DNA_neu + 3 ADP C10H12N5O10P2 + b2400_mRNA + 3 H+ + hRNAP_inact + 3 Phosphate + 1400 Diphosphate. tscr_elo_term_TU0-6551_rho_dep, no gene assigned.
- TU0-6551_DNA_neu -> TU0-6551_DNA_act. TU0-6551_DNA_act_bind, no gene assigned.
- RNAP_70 + TU0-6551_DNA_act + 9 ATP C10H12N5O13P3 + 3 CTP C9H12N3O14P3 + GTP C10H12N5O14P3 + 3 UTP C9H11N2O15P3 -> RpoD_mono_inact + 15 Diphosphate + transcr_ini_TU0-6551_cplx. tscr_ini_TU0-6551, no gene assigned.
- b2400_mRNA -> b2400_mRNA_1. b2400_mRNA_CONV, no gene assigned.
- GreA_mono + GreB_mono + Mfd_mono + NusA_mono + NusG_mono + Rho_hexa + RpoZ_mono + transcr_ini_TU0-6552_cplx <-> transcr_elo_TU0-6552_cplx. tscr_elo_TU0-6552_ini_rho_dep, no gene assigned.
- 291 ATP C10H12N5O13P3 + 350 CTP C9H12N3O14P3 + 372 GTP C10H12N5O14P3 + 3 H2O + transcr_elo_TU0-6552_cplx + 324 UTP C9H11N2O15P3 -> GreA_mono_inact + GreB_mono_inact + Mfd_mono_inact + NusA_mono_inact + NusG_mono_inact + Rho_hexa_inact + RpoZ_mono_inact + TU0-6552_DNA_neu + 3 ADP C10H12N5O10P2 + b4024_v1_mRNA + 3 H+ + hRNAP_inact + 3 Phosphate + 1334 Diphosphate. tscr_elo_term_TU0-6552_rho_dep, no gene assigned.
- TU0-6552_DNA_neu -> TU0-6552_DNA_act. TU0-6552_DNA_act_bind, no gene assigned.
- RNAP_70 + TU0-6552_DNA_act + 4 ATP C10H12N5O13P3 + CTP C9H12N3O14P3 + 4 GTP C10H12N5O14P3 + 7 UTP C9H11N2O15P3 -> RpoD_mono_inact + 15 Diphosphate + transcr_ini_TU0-6552_cplx. tscr_ini_TU0-6552, no gene assigned.
- b4024_v1_mRNA -> b4024_mRNA_1. b4024_v1_mRNA_CONV, no gene assigned.
- GreA_mono + GreB_mono + Mfd_mono + NusA_mono + NusG_mono + Rho_hexa + RpoZ_mono + transcr_ini_TU0-6553_cplx <-> transcr_elo_TU0-6553_cplx. tscr_elo_TU0-6553_ini_rho_dep, no gene assigned.
- 291 ATP C10H12N5O13P3 + 350 CTP C9H12N3O14P3 + 372 GTP C10H12N5O14P3 + 3 H2O + transcr_elo_TU0-6553_cplx + 324 UTP C9H11N2O15P3 -> GreA_mono_inact + GreB_mono_inact + Mfd_mono_inact + NusA_mono_inact + NusG_mono_inact + Rho_hexa_inact + RpoZ_mono_inact + TU0-6553_DNA_neu + 3 ADP C10H12N5O10P2 + b4024_mRNA + 3 H+ + hRNAP_inact + 3 Phosphate + 1334 Diphosphate. tscr_elo_term_TU0-6553_rho_dep, no gene assigned.
- TU0-6553_DNA_neu -> TU0-6553_DNA_act. TU0-6553_DNA_act_bind, no gene assigned.
- RNAP_70 + TU0-6553_DNA_act + 4 ATP C10H12N5O13P3 + CTP C9H12N3O14P3 + 4 GTP C10H12N5O14P3 + 7 UTP C9H11N2O15P3 -> RpoD_mono_inact + 15 Diphosphate + transcr_ini_TU0-6553_cplx. tscr_ini_TU0-6553, no gene assigned.
- b4024_mRNA -> b4024_mRNA_1. b4024_mRNA_CONV, no gene assigned.
- GreA_mono + GreB_mono + Mfd_mono + NusA_mono + NusG_mono + Rho_hexa + RpoZ_mono + transcr_ini_TU0-6554_cplx <-> transcr_elo_TU0-6554_cplx. tscr_elo_TU0-6554_ini_rho_dep, no gene assigned.
- 126 ATP C10H12N5O13P3 + 145 CTP C9H12N3O14P3 + 150 GTP C10H12N5O14P3 + 3 H2O + transcr_elo_TU0-6554_cplx + 130 UTP C9H11N2O15P3 -> GreA_mono_inact + GreB_mono_inact + Mfd_mono_inact + NusA_mono_inact + NusG_mono_inact + Rho_hexa_inact + RpoZ_mono_inact + TU0-6554_DNA_neu + 3 ADP C10H12N5O10P2 + b3360_v1_mRNA + 3 H+ + hRNAP_inact + 3 Phosphate + 548 Diphosphate. tscr_elo_term_TU0-6554_rho_dep, no gene assigned.
- TU0-6554_DNA_neu -> TU0-6554_DNA_act. TU0-6554_DNA_act_bind, no gene assigned.
- RNAP_70 + TU0-6554_DNA_act + 4 ATP C10H12N5O13P3 + 3 CTP C9H12N3O14P3 + 3 GTP C10H12N5O14P3 + 6 UTP C9H11N2O15P3 -> RpoD_mono_inact + 15 Diphosphate + transcr_ini_TU0-6554_cplx. tscr_ini_TU0-6554, no gene assigned.
- b3360_v1_mRNA -> b3360_mRNA_1. b3360_v1_mRNA_CONV, no gene assigned.
- GreA_mono + GreB_mono + Mfd_mono + NusA_mono + NusG_mono + Rho_hexa + RpoZ_mono + transcr_ini_TU0-6556_cplx <-> transcr_elo_TU0-6556_cplx. tscr_elo_TU0-6556_ini_rho_dep, no gene assigned.
- 372 ATP C10H12N5O13P3 + 356 CTP C9H12N3O14P3 + 385 GTP C10H12N5O14P3 + 3 H2O + transcr_elo_TU0-6556_cplx + 332 UTP C9H11N2O15P3 -> GreA_mono_inact + GreB_mono_inact + Mfd_mono_inact + NusA_mono_inact + NusG_mono_inact + Rho_hexa_inact + RpoZ_mono_inact + TU0-6556_DNA_neu + 3 ADP C10H12N5O10P2 + b0237_v1_mRNA + 3 H+ + hRNAP_inact + 3 Phosphate + 1442 Diphosphate. tscr_elo_term_TU0-6556_rho_dep, no gene assigned.
- TU0-6556_DNA_neu -> TU0-6556_DNA_act. TU0-6556_DNA_act_bind, no gene assigned.
- RNAP_70 + TU0-6556_DNA_act + 2 ATP C10H12N5O13P3 + 4 CTP C9H12N3O14P3 + 4 GTP C10H12N5O14P3 + 6 UTP C9H11N2O15P3 -> RpoD_mono_inact + 15 Diphosphate + transcr_ini_TU0-6556_cplx. tscr_ini_TU0-6556, no gene assigned.
- b0237_v1_mRNA -> b0237_mRNA_1. b0237_v1_mRNA_CONV, no gene assigned.
- GreA_mono + GreB_mono + Mfd_mono + NusA_mono + NusG_mono + Rho_hexa + RpoZ_mono + transcr_ini_TU0-6557_cplx <-> transcr_elo_TU0-6557_cplx. tscr_elo_TU0-6557_ini_rho_dep, no gene assigned.